AGORA2 Staphylococcus aureus subsp aureus TCH70: CoA synthesis
Organism: Staphylococcus aureus subsp aureus TCH70
11 reactions and 11 genes.

1. acyl-carrier protein synthase (ACPS1), EC 2.7.8.7
   apoprotein + CoA => acyl carrier protein + H+ + adenosine 3,5-bismonophosphate(4-)  (cytosol)
   Genes: HMPREF0773_RS19455
   MetaNetX MNXR81542

2. 3-methyl-2-oxobutanoate hydroxymethyltransferase (MOHMT), EC 2.1.2.11
   3-methyl-2-oxobutanoate + H2O + 5,10-Methylenetetrahydrofolate => 2-Dehydropantoate + 5,6,7,8-Tetrahydrofolate  (cytosol)
   Genes: 548475.3.1570.peg
   MetaNetX MNXR3626

3. 2-dehydropantoate 2-reductase (DPR), EC 1.1.1.169
   2-Dehydropantoate + H+ + NADPH => NADP+ + (R)-Pantoate  (cytosol)
   Genes: 548475.3.1569.peg or 548475.3.1722.peg

4. pantothenate synthase (PANTS), EC 6.3.2.1
   beta-alanine + ATP + (R)-Pantoate => AMP + H+ + (R)-Pantothenate + Diphosphate  (cytosol)
   Genes: 548475.3.1571.peg
   MetaNetX MNXR4088

5. Pantothenate Kinase (PNTK), EC 2.7.1.33
   ATP + (R)-Pantothenate => D-4-Phosphopantothenate + ADP + H+  (cytosol)
   Genes: 548475.3.2582_8.peg
   Rhea 16376; KEGG R03018; MetaNetX MNXR103050

6. Phosphopantothenate-Cysteine Ligase (PPNCL3), EC 6.3.2.-, 6.3.2.5
   D-4-Phosphopantothenate + ATP + L-cysteine => N-((R)-4-Phosphopantothenoyl)-L-cysteine + AMP + H+ + Diphosphate  (cytosol)
   Genes: HMPREF0773_RS24035
   Rhea 25159; KEGG R04230; MetaNetX MNXR103120

7. Phosphopantothenoylcysteine Decarboxylase (PPCDC), EC 4.1.1.36
   N-((R)-4-Phosphopantothenoyl)-L-cysteine + H+ => CO2 + Pantetheine 4-phosphate  (cytosol)
   Genes: 548475.3.125.peg or 548475.3.806.peg
   Rhea 16796; KEGG R03269; MetaNetX MNXR103098

8. Phosphopantetheine Adenylyltransferase (Ec 2.7.7.3) (PTPAT)
   ATP + H+ + Pantetheine 4-phosphate => Dephospho-CoA + Diphosphate  (cytosol)
   Genes: 548475.3.1355_15.peg
   MetaNetX MNXR4514

9. Dephospho Coenzyme A Kinase (DPCOAK), EC 2.7.1.24
   ATP + Dephospho-CoA => ADP + CoA + H+  (cytosol)
   Genes: 548475.3.672_12.peg
   Rhea 18248; KEGG R00130; MetaNetX MNXR97762

10. ATP:Pantothenate 4-Phosphotransferase (r0578), EC 2.7.1.33
   ATP + pantetheine <=> ADP + H+ + Pantetheine 4-phosphate  (cytosol)
   Genes: 548475.3.2582_8.peg
   MetaNetX MNXR5843

11. (R)-4-Phosphopantothenate:L-Cysteine Ligase Ec:6.3.2.5 (r0671)
   D-4-Phosphopantothenate + CTP + L-cysteine => N-((R)-4-Phosphopantothenoyl)-L-cysteine + CMP + H+ + Diphosphate  (cytosol)
   Genes: 548475.3.125.peg
   MetaNetX MNXR4400